SRR9220738.asm1 (Gibbons-Lab/2021_microbiome_course_data): Membrane Lipid Metabolism
Organism: an organism or community that the file does not name
12 reactions and 4 genes.
The model file names no subsystems; reactions are grouped by the subsystem or pathway that their identifiers have in BiGG, VMH, KEGG or MetaCyc, so a group may be only a fragment of its pathway.

1. Acetyl-CoA C-acyltransferase (hexanoyl-CoA) (r) (ACACT3r), EC 2.3.1.9
   Acetyl-CoA + Hexanoyl-CoA (n-C6:0CoA) <=> 3-Oxooctanoyl-CoA + Coenzyme A  (cytosol)

2. Acetyl-CoA carboxylase (ACCOAC), EC 6.4.1.2
   Acetyl-CoA + ATP + Bicarbonate => ADP + H+ + Malonyl CoA + Phosphate  (cytosol)
   Genes: k141_29_194 or k141_29_195 or (k141_29_194 and k141_29_195)

3. Malonyl-CoA-ACP transacylase (MCOATA), EC 2.3.1.-, 2.3.1.0, 2.3.1.39, 2.3.1.85, 2.3.1.86
   Acyl carrier protein + Malonyl CoA <=> Coenzyme A + Malonyl-[acyl-carrier protein]  (cytosol)
   Genes: k141_29_196

4. Acyl-CoA dehydrogenase (decanoyl-CoA) (ACOAD4f), EC 1.3.99.3
   Decanoyl-CoA (n-C10:0CoA) + Flavin adenine dinucleotide oxidized <=> Trans-Dec-2-enoyl-CoA + Flavin adenine dinucleotide reduced  (cytosol)

5. Acyl-CoA dehydrogenase (tetradecanoyl-CoA) (ACOAD6f), EC 1.3.3.6, 1.3.8.7, 1.3.8.8, 1.3.8.9, 1.3.99.-, 1.3.99.3
   Flavin adenine dinucleotide oxidized + Tetradecanoyl-CoA (n-C14:0CoA) <=> Flavin adenine dinucleotide reduced + Trans-Tetradec-2-enoyl-CoA  (cytosol)

6. 3-cis-2-trans-enoyl-CoA isomerase (CTECOAI6), EC 5.3.3.8
   Tetradecenoyl-CoA (n-C14:1CoA) <=> Trans-Tetradec-2-enoyl-CoA  (cytosol)

7. Acyl-CoA dehydrogenase (hexadecanoyl-CoA) (ACOAD7f), EC 1.3.3.6, 1.3.8.7, 1.3.8.8, 1.3.8.9, 1.3.99.-, 1.3.99.3
   Flavin adenine dinucleotide oxidized + Palmitoyl-CoA (n-C16:0CoA) <=> Flavin adenine dinucleotide reduced + Trans-Hexadec-2-enoyl-CoA  (cytosol)

8. 3-cis-2-trans-enoyl-CoA isomerase (CTECOAI7), EC 5.3.3.8
   Hexadecenoyl-CoA (n-C16:1CoA) <=> Trans-Hexadec-2-enoyl-CoA  (cytosol)

9. Acetyl-CoA:oxalate CoA-transferase (ACOXT)
   Acetyl-CoA + Oxalate <=> Acetate + Oxalyl-CoA  (cytosol)
   Genes: k141_22_71

10. Acetyl-CoA C-acyltransferase (3-oxovaleryl-CoA) (VCACT)
   Acetyl-CoA + Propanoyl-CoA <=> 3-Ocopentanoyl-CoA + Coenzyme A  (cytosol)

11. 3-hydroxyacyl-CoA dehydrogenase (3-hydroxyacyl-CoA dehydrogenase (3-oxovaleryl-CoA)) (HVCD)
   3-Ocopentanoyl-CoA + H+ + Nicotinamide adenine dinucleotide - reduced <=> 3-Hydroxypentoyl-CoA + Nicotinamide adenine dinucleotide  (cytosol)

12. 3-hydroxyacyl-CoA dehydratase (3-hydroxypentanoyl-CoA) (VECOAH)
   3-Hydroxypentoyl-CoA <=> H2O + Pent-2-enoyl-CoA  (cytosol)

Genes: k141_29_194, k141_29_195, k141_22_71, k141_29_196